Pantothenate and CoA biosynthesis in [Clostridium] cellulosi
Subsystem of Clostridium_cellulosi_CS-4-4_SEED_model (LuisSoares/MMinte), a genome-scale metabolic model of [Clostridium] cellulosi. It holds 11 reactions and 17 genes.
The model file names no subsystems; reactions are grouped by the subsystem or pathway that their identifiers have in BiGG, VMH, KEGG or MetaCyc, so a group may be only a fragment of its pathway.

1. CoA:apo-[acyl-carrier-protein] pantetheinephosphotransferase (rxn06023_c0), EC 2.7.8.-, 2.7.8.7
   CoA + apo-ACP <=> Adenosine 3-5-bisphosphate + ACP  (cytosol_0)
   Genes: fig|1367212.3.peg.251 or (fig|1367212.3.peg.3920 or fig|1367212.3.peg.756)

2. ATP:pantothenate 4'-phosphotransferase (rxn12510_c0), EC 2.7.1.33
   ATP + PAN <=> ADP + H+ + 4-phosphopantothenate  (cytosol_0)
   Genes: (fig|1367212.3.peg.546 or fig|1367212.3.peg.2877) or fig|1367212.3.peg.1263

3. 4 Phosphopantothenate L cysteine ligase (rxn09177_c0), EC 6.3.2.5
   CTP + L-Cysteine + 4-phosphopantothenate => PPi + CMP + 2 H+ + (R)-4'-Phosphopantothenoyl-L-cysteine  (cytosol_0)
   Genes: fig|1367212.3.peg.147 or fig|1367212.3.peg.148

4. N-[(R)-4'-Phosphopantothenoyl]-L-cysteine carboxy-lyase (rxn02341_c0), EC 4.1.1.36
   H+ + (R)-4'-Phosphopantothenoyl-L-cysteine => CO2 + Phosphopantetheine  (cytosol_0)
   Genes: fig|1367212.3.peg.147 and (fig|1367212.3.peg.147 or fig|1367212.3.peg.148)

5. ATP:pantetheine-4'-phosphate adenylyltransferase (rxn02175_c0), EC 2.7.7.3
   ATP + Phosphopantetheine <=> PPi + Dephospho-CoA  (cytosol_0)
   Genes: fig|1367212.3.peg.4077 or fig|1367212.3.peg.885

6. ATP:dephospho-CoA 3'-phosphotransferase (rxn00100_c0), EC 2.7.1.24
   ATP + Dephospho-CoA => ADP + CoA + H+  (cytosol_0)
   Genes: fig|1367212.3.peg.4613 or fig|1367212.3.peg.2560

7. 4 Phosphopantothenate L cysteine ligase (rxn12512_c0), EC 6.3.2.5, 6.3.2.51
   ATP + L-Cysteine + 4-phosphopantothenate => PPi + AMP + 2 H+ + (R)-4'-Phosphopantothenoyl-L-cysteine  (cytosol_0)
   Genes: fig|1367212.3.peg.147 or fig|1367212.3.peg.148

8. Pantoate NADP 2 oxidoreductase (rxn01790_c0), EC 1.1.1.169
   NADP + Pantoate <=> NADPH + H+ + 2-Dehydropantoate  (cytosol_0)
   Genes: fig|1367212.3.peg.3641

9. 5 10 Methylenetetrahydrofolate 3 methyl 2 oxobutanoate hydroxymethyltransferase (rxn00912_c0), EC 2.1.2.11
   H2O + 3-Methyl-2-oxobutanoate + 5-10-Methylenetetrahydrofolate <=> Tetrahydrofolate + 2-Dehydropantoate  (cytosol_0)
   Genes: fig|1367212.3.peg.3817 or fig|1367212.3.peg.2588

10. 2,3-Dihydroxy-3-methylbutanoate:NADP+ oxidoreductase (isomerizing) (rxn02186_c0), EC 1.1.1.86
   NADPH + H+ + ALCTT <=> NADP + 2,3-Dihydroxy-isovalerate  (cytosol_0)
   Genes: fig|1367212.3.peg.3641 or fig|1367212.3.peg.3641

11. 2,3-Dihydroxy-3-methylbutanoate hydro-lyase (rxn00898_c0), EC 4.2.1.9
   2,3-Dihydroxy-isovalerate => H2O + 3-Methyl-2-oxobutanoate  (cytosol_0)
   Genes: fig|1367212.3.peg.3394 or fig|1367212.3.peg.3643